# O-Antigen nucleotide sugar biosynthesis - Klebsiella sp. PCX
KEGG pathway klx00541
Organism: Klebsiella sp. PCX (Prokaryotes > Bacteria > Enterobacteria > Klebsiella)
The steps and any description are KEGG's general ones. This genome's genes are matched to them by orthology.
Only part of this genome's gene assignments is listed here.
Class: Metabolism > Glycan biosynthesis and metabolism

## ADP-LDmanHep biosynthesis, sedoheptulose-7P => ADP-LDmanHep (module M00064, complete in this genome)
1. Sedoheptulose 7-phosphate <=> D-glycero-beta-D-manno-Heptose 7-phosphate (R05645, EC 5.3.1.28). Catalysed by D-sedoheptulose 7-phosphate isomerase: lpcA (GQR96_04670).
2. D-glycero-beta-D-manno-Heptose 7-phosphate => D-glycero-beta-D-manno-Heptose 1,7-bisphosphate. ATP + D-glycero-beta-D-manno-Heptose 7-phosphate <=> ADP + D-glycero-beta-D-manno-Heptose 1,7-bisphosphate (R05646, EC 2.7.1.167). Catalysed by D-beta-D-heptose 7-phosphate kinase / D-beta-D-heptose 1-phosphate adenosyltransferase: hldE (GQR96_21305).
3. D-glycero-beta-D-manno-Heptose 1,7-bisphosphate => D-glycero-beta-D-manno-Heptose 1-phosphate. D-glycero-beta-D-manno-Heptose 1,7-bisphosphate + H2O <=> D-glycero-beta-D-manno-Heptose 1-phosphate + Orthophosphate (R05647, EC 3.1.3.82). Catalysed by D-glycero-D-manno-heptose 1,7-bisphosphate phosphatase: gmhB (GQR96_04555).
4. D-glycero-beta-D-manno-Heptose 1-phosphate => ADP-D-glycero-beta-D-manno-heptose. ATP + D-glycero-beta-D-manno-Heptose 1-phosphate <=> Diphosphate + ADP-D-glycero-beta-D-manno-heptose (R05644, EC 2.7.7.70). Catalysed by D-beta-D-heptose 7-phosphate kinase / D-beta-D-heptose 1-phosphate adenosyltransferase: hldE.
5. ADP-D-glycero-beta-D-manno-heptose <=> ADP-L-glycero-beta-D-manno-heptose (R05176, EC 5.1.3.20). Catalysed by ADP-L-glycero-D-manno-heptose 6-epimerase: rfaD (GQR96_23940).

## CMP-KDO biosynthesis, ribulose-5P => CMP-KDO (module M00063, complete in this genome)
1. D-Ribulose 5-phosphate <=> D-Arabinose 5-phosphate. D-Arabinose 5-phosphate <=> D-Ribulose 5-phosphate (R01530, EC 5.3.1.13). Catalysed by arabinose-5-phosphate isomerase: kdsD (GQR96_22080).
2. D-Arabinose 5-phosphate => 3-Deoxy-D-manno-octulosonate 8-phosphate. 3-Deoxy-D-manno-octulosonate 8-phosphate + Orthophosphate <=> Phosphoenolpyruvate + D-Arabinose 5-phosphate + H2O (R03254, EC 2.5.1.55). Catalysed by 2-dehydro-3-deoxyphosphooctonate aldolase (KDO 8-P synthase): kdsA (GQR96_14770).
3. 3-Deoxy-D-manno-octulosonate 8-phosphate => 3-Deoxy-D-manno-octulosonate. 3-Deoxy-D-manno-octulosonate 8-phosphate + H2O <=> 3-Deoxy-D-manno-octulosonate + Orthophosphate (R03350, EC 3.1.3.45). Catalysed by 3-deoxy-D-manno-octulosonate 8-phosphate phosphatase (KDO 8-P phosphatase): kdsC (GQR96_22085).
4. 3-Deoxy-D-manno-octulosonate => CMP-3-deoxy-D-manno-octulosonate. CTP + 3-Deoxy-D-manno-octulosonate <=> Diphosphate + CMP-3-deoxy-D-manno-octulosonate (R03351, EC 2.7.7.38). Catalysed by 3-deoxy-manno-octulosonate cytidylyltransferase (CMP-KDO synthetase): kdsB (GQR96_08415).

## Und-P-alpha-L-Ara4N biosynthesis, UDP-Glc => UDP-L-Ara4FN => Und-P-alpha-L-Ara4N (module M00761, complete in this genome)
1. UDP-glucose => UDP-glucuronate. UDP-glucose + H2O + 2 NAD+ <=> UDP-glucuronate + 2 NADH + 2 H+ (R00286, EC 1.1.1.22). Catalysed by UDPglucose 6-dehydrogenase: ugd (GQR96_16400).
2. UDP-glucuronate => UDP-L-Ara4O. Reaction R07658.
3. UDP-L-Ara4O => UDP-L-Ara4N. UDP-L-Ara4O + L-Glutamate <=> UDP-L-Ara4N + 2-Oxoglutarate (R07659, EC 2.6.1.87). Catalysed by UDP-4-amino-4-deoxy-L-arabinose-oxoglutarate aminotransferase: arnB (GQR96_23320).
4. UDP-L-Ara4N => UDP-L-Ara4FN. Reaction R07660.
5. UDP-L-Ara4FN => Undecaprenyl phosphate alpha-L-Ara4FN. UDP-L-Ara4FN + di-trans,poly-cis-Undecaprenyl phosphate <=> Undecaprenyl phosphate alpha-L-Ara4FN + UDP (R07661, EC 2.4.2.53). Catalysed by undecaprenyl-phosphate 4-deoxy-4-formamido-L-arabinose transferase: arnC (GQR96_23315).
6. Undecaprenyl phosphate alpha-L-Ara4FN => Undecaprenyl phosphate alpha-L-Ara4N. Reaction R07662.

## dTDP-L-Rha biosynthesis, Glc-1P => dTDP-L-Rha (module M00793, complete in this genome)
1. D-Glucose 1-phosphate => dTDP-glucose. Reaction R02328.
2. dTDP-glucose => dTDP-4-oxo-6-deoxy-D-glucose. dTDP-glucose <=> dTDP-4-oxo-6-deoxy-D-glucose + H2O (R06513, EC 4.2.1.46). Catalysed by dTDP-glucose 4,6-dehydratase: rffG (GQR96_00695), rfbB (GQR96_16420).
3. dTDP-4-oxo-6-deoxy-D-glucose => dTDP-4-dehydro-beta-L-rhamnose. Reaction R06514.
4. dTDP-4-dehydro-beta-L-rhamnose => dTDP-L-rhamnose. dTDP-L-rhamnose + NADP+ <=> dTDP-4-dehydro-beta-L-rhamnose + NADPH + H+ (R02777, EC 1.1.1.133). Catalysed by dTDP-4-dehydrorhamnose reductase: rfbD (GQR96_16410).

## GDP-DDmanHep biosynthesis, sedoheptulose-7P => GDP-DDmanHep (module M01028, partly present)
1. Sedoheptulose 7-phosphate <=> D-glycero-alpha-D-manno-Heptose 7-phosphate (R09769, EC 5.3.1.28). Catalysed by D-sedoheptulose 7-phosphate isomerase: lpcA.
2. D-glycero-alpha-D-manno-Heptose 7-phosphate => D-glycero-alpha-D-manno-Heptose 1,7-bisphosphate. Reaction R09770.
3. D-glycero-alpha-D-manno-Heptose 1,7-bisphosphate => D-glycero-alpha-D-manno-Heptose 1-phosphate. D-glycero-alpha-D-manno-Heptose 1,7-bisphosphate + H2O <=> D-glycero-alpha-D-manno-Heptose 1-phosphate + Orthophosphate (R09771, EC 3.1.3.83). Catalysed by D-glycero-D-manno-heptose 1,7-bisphosphate phosphatase: gmhB.
4. D-glycero-alpha-D-manno-Heptose 1-phosphate => GDP-D-glycero-alpha-D-manno-heptose. Reaction R09772.

## Further reactions
* dTDP-4-oxo-6-deoxy-D-glucose => dTDP-4-amino-4,6-dideoxy-D-galactose. dTDP-4-amino-4,6-dideoxy-D-galactose + 2-Oxoglutarate <=> dTDP-4-oxo-6-deoxy-D-glucose + L-Glutamate (R04438, EC 2.6.1.59). Catalysed by dTDP-4-amino-4,6-dideoxygalactose transaminase: rffA (GQR96_00710).
* UDP-N-acetyl-alpha-D-glucosamine <=> UDP-N-acetyl-D-mannosamine (R00420, EC 5.1.3.14). Catalysed by UDP-N-acetylglucosamine 2-epimerase (non-hydrolysing): wecB (GQR96_00685).
* N-Acetylneuraminate => N-Acetyl-D-mannosamine. N-Acetylneuraminate <=> N-Acetyl-D-mannosamine + Pyruvate (R01811, EC 4.1.3.3). Catalysed by N-acetylneuraminate lyase: nanA (GQR96_22195).
* D-Glucose 1-phosphate <=> UDP-glucose. UTP + D-Glucose 1-phosphate <=> Diphosphate + UDP-glucose (R00289, EC 2.7.7.9). Catalysed by UTP--glucose-1-phosphate uridylyltransferase: galU (GQR96_14620).
* N-Acetyl-alpha-D-glucosamine 1-phosphate => UDP-N-acetyl-alpha-D-glucosamine. UTP + N-Acetyl-alpha-D-glucosamine 1-phosphate <=> Diphosphate + UDP-N-acetyl-alpha-D-glucosamine (R00416, EC 2.7.7.23). Catalysed by bifunctional UDP-N-acetylglucosamine pyrophosphorylase / glucosamine-1-phosphate N-acetyltransferase: glmU (GQR96_24720).

## Modules complete in this genome
* CMP-KDO biosynthesis, ribulose-5P => CMP-KDO (M00063)
* ADP-LDmanHep biosynthesis, sedoheptulose-7P => ADP-LDmanHep (M00064)
* Und-P-alpha-L-Ara4N biosynthesis, UDP-Glc => UDP-L-Ara4FN => Und-P-alpha-L-Ara4N (M00761)
* dTDP-L-Rha biosynthesis, Glc-1P => dTDP-L-Rha (M00793)
* UDP-ManNAcA biosynthesis, UDP-GlcNAc => UDP-ManNAcA (M01014)
* dTDP-D-Fuc4NAc biosynthesis, Glc-1P => dTDP-D-Fuc4NAc (M01025)
